One subsystem of FNEB6-bin-2 (celawson87/reverseEcology), a genome-scale metabolic model of an organism or community that the file does not name: 6 reactions and 28 genes.
The model file names no subsystems; reactions are grouped by the subsystem or pathway that their identifiers have in BiGG, VMH, KEGG or MetaCyc, so a group may be only a fragment of its pathway.

1. hydrogenase (ubiquinone-8: 2 protons), EC 1.18.99.1
   2 H+ [cytosol] + H2 [cytosol] + Ubiquinone-8 [cytosol] => 2 H+ [extracellular] + Ubiquinol-8 [cytosol]
   Genes: FNEB6-bin-2_CDS_2124

2. NAD(P) transhydrogenase, EC 1.6.1.1
   NADH [cytosol] + NADP [cytosol] + 2 H+ [extracellular] <=> NAD [cytosol] + NADPH [cytosol] + 2 H+ [cytosol]
   Genes: (FNEB6-bin-2_CDS_3801 or FNEB6-bin-2_CDS_3802) and FNEB6-bin-2_CDS_3803

3. cytochrome oxidase bo3 (ubiquinol-8: 2.5 protons)
   0.5 O2 [cytosol] + 2.5 H+ [cytosol] + Ubiquinol-8 [cytosol] => H2O [cytosol] + 2.5 H+ [extracellular] + Ubiquinone-8 [cytosol]
   Genes: (FNEB6-bin-2_CDS_2123 and FNEB6-bin-2_CDS_2124) or ((FNEB6-bin-2_CDS_2772 or FNEB6-bin-2_CDS_3357 or FNEB6-bin-2_CDS_2771) and FNEB6-bin-2_CDS_3356) or FNEB6-bin-2_CDS_2122

4. NADH dehydrogenase (ubiquinone-8 & 3.5 protons), EC 1.6.5.3
   NADH [cytosol] + 4.5 H+ [cytosol] + Ubiquinone-8 [cytosol] <=> NAD [cytosol] + 3.5 H+ [extracellular] + Ubiquinol-8 [cytosol]
   Genes: FNEB6-bin-2_CDS_2052 and FNEB6-bin-2_CDS_2050 and FNEB6-bin-2_CDS_2053 and FNEB6-bin-2_CDS_2051 and FNEB6-bin-2_CDS_2054 and FNEB6-bin-2_CDS_2042 and FNEB6-bin-2_CDS_2045 and FNEB6-bin-2_CDS_2048 and FNEB6-bin-2_CDS_2046 and FNEB6-bin-2_CDS_2049 and FNEB6-bin-2_CDS_2047 and FNEB6-bin-2_CDS_2043 and FNEB6-bin-2_CDS_2055 and FNEB6-bin-2_CDS_2044

5. cytochrome oxidase bd (menaquinol-8: 2 protons)
   0.5 O2 [cytosol] + 2 H+ [cytosol] + Menaquinol 8 [cytosol] => H2O [cytosol] + 2 H+ [extracellular] + Menaquinone 8 [cytosol]
   Genes: (FNEB6-bin-2_CDS_2772 or FNEB6-bin-2_CDS_3357 or FNEB6-bin-2_CDS_2771) or FNEB6-bin-2_CDS_2124 or FNEB6-bin-2_CDS_3356 or FNEB6-bin-2_CDS_2123

6. cytochrome-c oxidase (H+/e- = 2), EC 1.9.3.1
   0.5 O2 [cytosol] + 6 H+ [cytosol] + 2 Cytochrome c2+ [cytosol] <=> H2O [cytosol] + 4 H+ [extracellular] + 2 Cytochrome c3+ [cytosol]
   Genes: FNEB6-bin-2_CDS_3354 and FNEB6-bin-2_CDS_3362 and (FNEB6-bin-2_CDS_2118 or FNEB6-bin-2_CDS_3361)

Subsystem: Transport